A KEGG organism pathway
Organism: Pectobacterium atrosepticum JG10-08 (Prokaryotes > Bacteria > Enterobacteria > Pectobacterium)
Genes are placed on KEGG's reference pathway by orthology. The organism may not use every step.

Reactions:
  2-Hydroxymuconate <=> gamma-Oxalocrotonate (R03966, EC 5.3.2.6). Catalysed by 4-oxalocrotonate tautomerase: EV46_03870, EV46_10780.
  4-Hydroxy-2-oxopentanoate => Pyruvate + Acetaldehyde. Acetaldehyde + Pyruvate <=> 4-Hydroxy-2-oxopentanoate (R00750, EC 4.1.3.39). Catalysed by 4-hydroxy 2-oxovalerate aldolase: EV46_07235.
  Acetaldehyde => Acetyl-CoA. Acetaldehyde + CoA + NAD+ <=> Acetyl-CoA + NADH + H+ (R00228, EC 1.2.1.10). Catalysed by acetaldehyde dehydrogenase / alcohol dehydrogenase: EV46_11185; acetaldehyde/propanal dehydrogenase: EV46_07230.
  2-Hydroxy-5-methyl-cis,cis-muconate <=> 2-Oxo-5-methyl-cis-muconate (R05389, EC 5.3.2.6). Catalysed by 4-oxalocrotonate tautomerase: EV46_03870, EV46_10780.
  Propanal => Propanoyl-CoA. Propanal + NAD+ + CoA <=> Propanoyl-CoA + NADH + H+ (R09097, EC 1.2.1.87). Catalysed by acetaldehyde/propanal dehydrogenase: EV46_07230.
  3-Carboxy-cis,cis-muconate => 2-Carboxy-2,5-dihydro-5-oxofuran-2-acetate. 2-Carboxy-2,5-dihydro-5-oxofuran-2-acetate <=> 3-Carboxy-cis,cis-muconate (R03307, EC 5.5.1.2). Catalysed by 3-carboxy-cis,cis-muconate cycloisomerase: EV46_13920.
  Phenol => 4-Hydroxybenzoate. 4-Hydroxybenzoate <=> Phenol + CO2 (R01238, EC 4.1.1.61). Catalysed by vanillate/4-hydroxybenzoate decarboxylase subunit C: EV46_05410; flavin prenyltransferase: EV46_15075; vanillate/4-hydroxybenzoate decarboxylase subunit D: EV46_05415.
  1-Hydroxymethylnaphthalene => 1-Naphthaldehyde. 1-Hydroxymethylnaphthalene + NAD+ <=> 1-Naphthaldehyde + NADH + H+ (R06917, EC 1.1.1.1). Catalysed by S-(hydroxymethyl)glutathione dehydrogenase / alcohol dehydrogenase: EV46_13260; acetaldehyde dehydrogenase / alcohol dehydrogenase: EV46_11185.
  (2-Naphthyl)methanol => 2-Naphthaldehyde. (2-Naphthyl)methanol + NAD+ <=> 2-Naphthaldehyde + NADH + H+ (R06927, EC 1.1.1.1). Catalysed by S-(hydroxymethyl)glutathione dehydrogenase / alcohol dehydrogenase: EV46_13260; acetaldehyde dehydrogenase / alcohol dehydrogenase: EV46_11185.

This pathway is Degradation of aromatic compounds - Pectobacterium atrosepticum JG10-08.
KEGG pathway patr01220
Class: Pathway map

Microorganisms are known to be capable of degrading diverse chemical substances including man-made chemicals in the environment that are mostly aromatic compounds. This diagram illustrates combination patterns of reaction modules for biodegradation of aromatic compounds, consisting of three main types of ring dihydroxylation modules, followed by meta- or ortho-cleavage modules, together with an optional preprocessing module for converting methyl group to carboxyl group on the aromatic ring.
